One subsystem of protein (wtscott31/megasphaera-mjr8396c-gem), a genome-scale metabolic model of Bifidobacterium adolescentis: 3 reactions and 2 genes.

- NAD + CoA + Butanal <-> H+ + NADH + Butyryl-CoA in the cytosol. butanal:NAD+ oxidoreductase (CoA-acylating) (EC 1.2.1.10), encoded by WP_038444075.1. KEGG R01172; MetaNetX MNXR96320.
- NADP + CoA + Butanal <-> H+ + NADPH + Butyryl-CoA in the cytosol. butanal:NADP+ oxidoreductase (CoA-acylating) (EC 1.2.1.57), encoded by WP_038444075.1. KEGG R01173; MetaNetX MNXR106851.
- H+ + NADH + Butanal <-> NAD + n-Butanol in the cytosol. rxn02527 (EC 1.1.1.-), encoded by WP_003808254.1 or WP_038444075.1. KEGG R03544; MetaNetX MNXR95728.

Genes: WP_038444075.1, WP_003808254.1

Subsystem: pyruvate fermentation to butanol II (engineered)